Cardiolipin Biosynthesis CL(8:0/13:0/i-15:0/i-20:0) (SMP0227807)

Organism: Homo sapiens
Category: Metabolite Pathway / Metabolic

Description
Cardiolipin (CL) is an important component of the inner mitochondrial membrane where it constitutes about 20% of the total lipid composition. It is essential for the optimal function of numerous enzymes that are involved in mitochondrial energy metabolism (Wikipedia). Cardiolipin biosynthesis occurs mainly in the mitochondria, but there also exists an alternative synthesis route for CDP-diacylglycerol that takes place in the endoplasmic reticulum. This second route may supplement this pathway. All membrane-localized enzymes are coloured dark green in the image. First, dihydroxyacetone phosphate (or glycerone phosphate) from glycolysis is used by the cytosolic enzyme glycerol-3-phosphate dehydrogenase [NAD(+)] to synthesize sn-glycerol 3-phosphate. Second, the mitochondrial outer membrane enzyme glycerol-3-phosphate acyltransferase esterifies an acyl-group to the sn-1 position of sn-glycerol 3-phosphate to form 1-acyl-sn-glycerol 3-phosphate (lysophosphatidic acid or LPA). Third, the enzyme 1-acyl-sn-glycerol-3-phosphate acyltransferase converts LPA into phosphatidic acid (PA or 1,2-diacyl-sn-glycerol 3-phosphate) by esterifying an acyl-group to the sn-2 position of the glycerol backbone. PA is then transferred to the inner mitochondrial membrane to continue cardiolipin synthesis. Fourth, magnesium-dependent phosphatidate cytidylyltransferase catalyzes the conversion of PA into CDP-diacylglycerol. Fifth, CDP-diacylglycerol--glycerol-3-phosphate 3-phosphatidyltransferase synthesizes phosphatidylglycerophosphate (PGP). Sixth, phosphatidylglycerophosphatase and protein-tyrosine phosphatase dephosphorylates PGP to form phosphatidylglycerol (PG). Last, cardiolipin synthase catalyzes the synthesis of cardiolipin by transferring a phosphatidyl group from a second CDP-diacylglycerol to PG. It requires a divalent metal cation cofactor.

Reactions among these elements
1. Dihydroxyacetone phosphate + NADH => Glycerol 3-phosphate + NAD; catalysed by Glycerol-3-phosphate dehydrogenase [NAD(+)], cytoplasmic (GPD1)
2. Octanoyl-CoA + Glycerol 3-phosphate => Coenzyme A + LysoPA(8:0/0:0); catalysed by Glycerol-3-phosphate acyltransferase (GPAM)
3. LysoPA(8:0/0:0) + Tridecanoyl-CoA => Coenzyme A + PA(8:0/13:0); catalysed by 1-Acyl-sn-glycerol-3-phosphate acyltransferase epsilon

Proteins
Glycerol-3-phosphate dehydrogenase [NAD(+)], cytoplasmic (GPD1, P21695); 1-Acyl-sn-glycerol-3-phosphate acyltransferase epsilon (AGPAT5, Q9NUQ2); Phosphatidate cytidylyltransferase 2 (CDS2, O95674); CDP-diacylglycerol--glycerol-3-phosphate 3-phosphatidyltransferase, mitochondrial (PGS1, Q32NB8); Phosphatidylglycerophosphatase and protein-tyrosine phosphatase 1 (PTPMT1, Q8WUK0); Cardiolipin synthase (CRLS1, Q9UJA2); Glycerol-3-phosphate acyltransferase

Genes in the diagram
GPAM

Metabolites
CDP-DG(i-15:0/i-20:0); Coenzyme A; Cytidine monophosphate; Cytidine triphosphate; Dihydroxyacetone phosphate; Glycerol 3-phosphate; Hydrogen Ion; LysoPA(8:0/0:0); NAD; NADH; Octanoyl-CoA; PA(8:0/13:0); PG(16:0/16:0); Phosphate; Pyrophosphate; Tridecanoyl-CoA; Water

References
PMID 16678169, PMID 21173190, PMID 22409430, PMID 18238778, PMID 24549054, PMID 7772607, PMID 14702039, PMID 17974005